2,5-xylenol and 3,5-xylenol degradation in an organism or community that the file does not name
Subsystem of C_beijerinckii_13821 (DriesClose/Validation-PaRMMoSaHN), a genome-scale metabolic model of an organism or community that the file does not name. It holds 7 reactions and 8 genes.

reaction | equation | compartment | EC | gene rule | PMID
rxn01597_c0: cyclohexanol:NAD+ oxidoreductase | H+ + NADH + Cyclohexanone ⇌ NAD + Hexalin | cytosol | 1.1.1.245 | EGBHEG_18890 | -
rxn01902_c0: Phenylethylalcohol:NAD+ oxidoreductase | NAD + 2-phenylethanol ⇌ H+ + NADH + alpha-Tolualdehyde | cytosol | 1.1.1.1 | EGBHEG_21390 or EGBHEG_23635 | -
rxn02749_c0: (R)-2-Methylmalate hydro-lyase | D-Citramalate ⇌ H2O + Citraconate | cytosol | 4.2.1.35 | (EGBHEG_22805 or EGBHEG_23950) and EGBHEG_23945 | -
rxn02996_c0: 4-Hydroxyphenylethanol:NAD+ oxidoreductase | NAD + Tyrosol ⇌ H+ + NADH + 4-Hydroxyphenylacetaldehyde | cytosol | 1.1.1.1 | EGBHEG_21390 or EGBHEG_23635 | -
rxn03601_c0: p-Methylbenzaldehyde:NADP+ oxidoreductase | H2O + NADP + p-Tolualdehyde ⇌ 2 H+ + NADPH + Toluate | cytosol | 1.2.1.28 | EGBHEG_26430 or EGBHEG_26450 | -
rxn03934_c0: rxn03934 | H2O + NADP + o-Tolualdehyde ⇌ 2 H+ + NADPH + o-Toluate | cytosol | 1.2.1.28 | EGBHEG_26430 or EGBHEG_26450 | -
rxn03935_c0: rxn03935 | H2O + NADP + m-Tolualdehyde ⇌ 2 H+ + NADPH + m-toluate | cytosol | 1.2.1.28 | EGBHEG_26430 or EGBHEG_26450 | -

Genes: EGBHEG_18890, EGBHEG_21390, EGBHEG_23635, EGBHEG_22805, EGBHEG_23950, EGBHEG_23945, EGBHEG_26430, EGBHEG_26450